Xylan Metabolism in an organism or community that the file does not name
Subsystem of ML_bin_9_pep (JianfengLiu1/Biohydrogen_GEMs_iMeta), a genome-scale metabolic model of an organism or community that the file does not name. It holds 5 reactions and 2 genes.
The model file names no subsystems; reactions are grouped by the subsystem or pathway that their identifiers have in BiGG, VMH, KEGG or MetaCyc, so a group may be only a fragment of its pathway.

1. Alpha-glucuronidase, de-branching xylan (GLCURS1)
   H2O + Xylan (4 backbone units, 1 glcur side chain) <-> D-Glucuronate + Xylotetraose  (cytosol)
   MetaNetX MNXR100232

2. Exo-xylosidase (XYLOS1)
   3 H2O + Xylotetraose <-> 4 D-Xylose  (cytosol)
   Genes: ML_bin_9_GM000928
   MetaNetX MNXR105258

3. Exo-xylosidase (XYLOS2)
   2 H2O + Xylotriose <-> 3 D-Xylose  (cytosol)
   Genes: ML_bin_9_GM000928
   MetaNetX MNXR105259

4. Exo-xylosidase (XYLOS3)
   H2O + Xylobiose <-> 2 D-Xylose  (cytosol)
   Genes: ML_bin_9_GM000928
   MetaNetX MNXR105260

5. Xylanase (endo-acting) (extracellular) (XYLe)
   H2O + Xylan (8 backbone units, 2 glcur side chain) -> 2 Xylan (4 backbone units, 1 glcur side chain)  (extracellular space)
   Genes: ML_bin_9_GM000819
   MetaNetX MNXR105269